One subsystem of Gut microbiome atlas model msp_1205, a genome-scale metabolic model of Comamonas kerstersii (metagenomic species pangenome msp_1205): 14 reactions.
The model file names no subsystems; reactions are grouped by the subsystem or pathway that their identifiers have in BiGG, VMH, KEGG or MetaCyc, so a group may be only a fragment of its pathway.

- 2-Oxoglutarate + L-Phenylalanine ⇌ L-Glutamate + Phenylpyruvate in the cytosol. L-Phenylalanine:2-oxoglutarate aminotransferase (EC 2.6.1.1, 2.6.1.1, 2.6.1.9, 2.6.1.5, 2.6.1.57, 2.6.1.58, 2.6.1.9), no gene assigned.
- O2 + Phenylpyruvate → CO2 + 2-Hydroxyphenylacetate in the cytosol. Phenylpyruvate:oxygen oxidoreductase (hydroxylating,decarboxylating) (EC 1.13.11.27), no gene assigned.
- CoA + 3-Oxoadipyl-CoA → Acetyl-CoA + Succinyl-CoA in the cytosol. Succinyl-CoA:acetyl-CoA C-acyltransferase (EC 2.3.1.16, 2.3.1.174), no gene assigned.
- H2O + Hippurate ⇌ Glycine + Benzoate in the cytosol. N-Benzoylglycine amidohydrolase (EC 3.5.1.32), no gene assigned.
- O2 + L-Phenylalanine + Tetrahydrobiopterin → H2O + L-Tyrosine + Dihydrobiopterin in the cytosol. L-Phenylalanine,tetrahydrobiopterin:oxygen oxidoreductase (EC 1.14.16.1), no gene assigned.
- H2O + H+ + 2-Phenylacetamide ⇌ NH3 + PACT in the cytosol. 2-phenylacetamide amidohydrolase (EC 3.5.1.4), no gene assigned.
- H2O + 2-Hydroxy-6-oxonona-2,4-diene-1,9-dioate → Succinate + H+ + Oxopent-4-enoate in the cytosol. 2-hydroxy-6-ketonona-2,4-dienedioic acid hydrolase (EC 3.7.1.-), no gene assigned.
- H2O + Oxopent-4-enoate → 4-Hydroxy-2-oxovalerate in the cytosol. 2-oxopent-4-enoate hydratase (EC 4.2.1.80), no gene assigned.
- H2O + O2 + Phenethylamine → NH3 + H2O2 + alpha-Tolualdehyde in the cytosol. Phenethylamine:oxygen oxidoreductase (deaminating) (EC 1.4.3.21, 1.4.3.4, 1.4.3.6), no gene assigned.
- NADH + O2 + H+ + Dihydro-3-coumaric acid → H2O + NAD + 2,3-Dihydroxyphenylpropanoate in the cytosol. 3-(3-hydroxy-phenyl)propionate hydroxylase (EC 1.14.13.-), no gene assigned.
- NADH + O2 + H+ + 3-Coumaric acid → H2O + NAD + 2,3-dihydroxicinnamic acid in the cytosol. 3-hydroxycinnamate hydroxylase (EC 1.14.13.-), no gene assigned.
- H2O + 2-Hydroxy-6-ketononatrienedioate → H+ + Fumarate + Oxopent-4-enoate in the cytosol. 2-hydroxy-6-ketononotrienedioate hydrolase (EC 3.7.1.-), no gene assigned.
- NADH + H+ + 3-Oxoadipyl-CoA → NAD + (3S)-3-Hydroxyadipyl-CoA in the cytosol. (S)-3-hydroxyacyl-CoA:NAD+ oxidoreductase (EC 1.1.1.35), no gene assigned.
- H2O + 5-Carboxy-2-pentenoyl-CoA → (3S)-3-Hydroxyadipyl-CoA in the cytosol. (3S)-3-hydroxyacyl-CoA hydro-lyase (EC 4.2.1.17), no gene assigned.

Subsystem: Phenylalanine metabolism